Transport, ABC system in Acidaminococcus fermentans DSM 20731
Subsystem of Acidaminococcus fermentans DSM 20731 (complicatedZ/CGP), a genome-scale metabolic model of Acidaminococcus fermentans DSM 20731. It holds 9 reactions.
The model file names no subsystems; reactions are grouped by the subsystem or pathway that their identifiers have in BiGG, VMH, KEGG or MetaCyc, so a group may be only a fragment of its pathway.

1. L-alanyl-L-glutamate transport via ABC system, periplasmatic (ALAGLUabcpp)
   L-alanyl-L-glutamate [periplasm] + ATP [cytosol] + H2O [cytosol] -> ADP [cytosol] + L-alanyl-L-glutamate [cytosol] + H+ [cytosol] + phosphate [cytosol]

2. L-alanyl-L-histidine transport via ABC system, periplasmatic (ALAHISabcpp)
   L-alanyl-L-histidine [periplasm] + ATP [cytosol] + H2O [cytosol] -> ADP [cytosol] + L-alanyl-L-histidine [cytosol] + H+ [cytosol] + phosphate [cytosol]

3. L-alanyl-L-leucine transport via ABC system, periplasmatic (ALALEUabcpp)
   L-alanyl-L-leucine [periplasm] + ATP [cytosol] + H2O [cytosol] -> ADP [cytosol] + L-alanyl-L-leucine [cytosol] + H+ [cytosol] + phosphate [cytosol]

4. L-alanyl-L-threonine transport via ABC system, periplasmatic (ALATHRabcpp)
   L-alanyl-L-threonine [periplasm] + ATP [cytosol] + H2O [cytosol] -> ADP [cytosol] + L-alanyl-L-threonine [cytosol] + H+ [cytosol] + phosphate [cytosol]

5. Glycyl-L-glutamine transport via ABC system, periplasmatic (GLYGLNabcpp)
   ATP [cytosol] + Glycyl-L-glutamine [periplasm] + H2O [cytosol] -> ADP [cytosol] + Glycyl-L-glutamine [cytosol] + H+ [cytosol] + phosphate [cytosol]

6. Glycyl-L-glutamate transport via ABC system, periplasmatic (GLYGLUabcpp)
   ATP [cytosol] + Glycyl-L-glutamate [periplasm] + H2O [cytosol] -> ADP [cytosol] + Glycyl-L-glutamate [cytosol] + H+ [cytosol] + phosphate [cytosol]

7. Glycyl-L-methionine transport via ABC system, periplasmatic (GLYMETabcpp)
   ATP [cytosol] + Glycyl-L-methionine [periplasm] + H2O [cytosol] -> ADP [cytosol] + Glycyl-L-methionine [cytosol] + H+ [cytosol] + phosphate [cytosol]

8. Glycyl-L-phenylalanine transport via ABC system, periplasmatic (GLYPHEabcpp)
   ATP [cytosol] + Glycylphenylalanine [periplasm] + H2O [cytosol] -> ADP [cytosol] + Glycylphenylalanine [cytosol] + H+ [cytosol] + phosphate [cytosol]

9. mannose transport via ABC transporter, periplasmatic (MANabcpp)
   ATP [cytosol] + H2O [cytosol] + D-Mannose [periplasm] -> ADP [cytosol] + H+ [cytosol] + D-Mannose [cytosol] + phosphate [cytosol]